1538463.5 (emmamglass/ProbioticsAndWomensHealth): Pyrimidine metabolism
Organism: Nocardia donostiensis
61 reactions and 57 genes.
The model file names no subsystems; reactions are grouped by the subsystem or pathway that their identifiers have in BiGG, VMH, KEGG or MetaCyc, so a group may be only a fragment of its pathway.
Gene identifiers with a prefix, such as ruk:A4V00_00475, appear to be sequence matches in KEGG and can belong to other species.

1. P1,P4-Bis(5'-Uridyl)-Tetraphosphate Uridylohydrolase (rxn00714_c), EC 3.6.1.17
   UppppU + H2O → UMP + UTP + H+  (cytosol)
   Genes: ruk:A4V00_00475

2. CTP synthase (rxn33242_c), EC 6.3.4.2
   H2O + ATP + L-Glutamine + UTP → CTP + ADP + Phosphate + L-Glutamate + 2 H+  (cytosol)
   Genes: hhm:BN341_18130 or nfa:NFA_20050

3. ATP:CDP phosphotransferase (rxn32981_c), EC 2.7.4.6
   ATP + CDP ⇌ ADP + CTP  (cytosol)
   Genes: noz:DMB37_29795

4. CTP aminohydrolase (rxn00407_c), EC 3.5.4.13
   H2O + CTP + H+ ⇌ NH3 + UTP  (cytosol)
   Genes: nno:NONO_c73040

5. Utp:Ammonia Ligase (Adp-Forming) (rxn32058_c), EC 6.3.4.2
   ATP + NH3 + UTP → ADP + Phosphate + CTP + 2 H+  (cytosol)
   Genes: hhm:BN341_18130 or nfa:NFA_20050

6. ATP:UDP phosphotransferase (rxn33550_c), EC 2.7.4.6
   ATP + UDP ⇌ ADP + UTP  (cytosol)
   Genes: noz:DMB37_29795

7. UTP:cytidine 5'-phosphotransferase (rxn00368_c), EC 2.7.1.48
   UTP + Cytidine ⇌ UDP + CMP + H+  (cytosol)
   Genes: djj:COP05_03410 or brr:C1N80_08300

8. UTP:uridine 5'-phosphotransferase (rxn00712_c), EC 2.7.1.48
   UTP + Uridine ⇌ UDP + H+ + UMP  (cytosol)
   Genes: djj:COP05_03410 or brr:C1N80_08300

9. Ump Kinase (rxn32095_c), EC 2.7.4.14, 2.7.4.22, 2.7.4.4
   ATP + H+ + UMP ⇌ ADP + UDP  (cytosol)
   Genes: nfr:ERS450000_02098 or ncy:NOCYR_3845

10. ITP:uridine 5'-phosphotransferase (rxn00715_c), EC 2.7.1.48
   ITP + Uridine ⇌ H+ + IDP + UMP  (cytosol)
   Genes: djj:COP05_03410 or brr:C1N80_08300

11. ITP:cytidine 5'-phosphotransferase (rxn00707_c), EC 2.7.1.48
   ITP + Cytidine ⇌ CMP + H+ + IDP  (cytosol)
   Genes: djj:COP05_03410 or brr:C1N80_08300

12. dUTP:uridine 5'-phosphotransferase (rxn01679_c), EC 2.7.1.48
   Uridine + dUTP ⇌ H+ + UMP + dUDP  (cytosol)
   Genes: djj:COP05_03410 or brr:C1N80_08300

13. dGTP:uridine 5'-phosphotransferase (rxn01370_c), EC 2.7.1.48
   dGTP + Uridine ⇌ H+ + UMP + dGDP  (cytosol)
   Genes: djj:COP05_03410 or brr:C1N80_08300

14. GTP:uridine 5'-phosphotransferase (rxn38833_c), EC 2.7.1.48
   GTP + Uridine ⇌ GDP + H+ + UMP  (cytosol)
   Genes: djj:COP05_03410 or brr:C1N80_08300

15. dCTP:uridine 5'-phosphotransferase (rxn01674_c), EC 2.7.1.48
   Uridine + dCTP ⇌ H+ + UMP + dCDP  (cytosol)
   Genes: djj:COP05_03410 or brr:C1N80_08300

16. dTTP:uridine 5'-phosphotransferase (rxn01516_c), EC 2.7.1.48
   Uridine + TTP ⇌ H+ + UMP + dTDP  (cytosol)
   Genes: djj:COP05_03410 or brr:C1N80_08300

17. ATP:uridine 5'-phosphotransferase (rxn38831_c), EC 2.7.1.48
   ATP + Uridine ⇌ ADP + H+ + UMP  (cytosol)
   Genes: djj:COP05_03410 or brr:C1N80_08300

18. dATP:uridine 5'-phosphotransferase (rxn01129_c), EC 2.7.1.48
   dATP + Uridine ⇌ H+ + UMP + dADP  (cytosol)
   Genes: djj:COP05_03410 or brr:C1N80_08300

19. Rxnqt-4150 (rxn31059_c), EC 3.1.3.5
   H2O + UMP → Phosphate + Uridine  (cytosol)
   Genes: aja:AJAP_41355 or bana:BARAN1_0251

20. Cytidine Deaminase (rxn33463_c), EC 3.5.4.5
   Cytidine + H2O + H+ ⇌ Uridine + NH3  (cytosol)
   Genes: dau:Daud_2046 or nfa:NFA_9500

21. dATP:cytidine 5'-phosphotransferase (rxn01128_c), EC 2.7.1.48
   dATP + Cytidine ⇌ CMP + H+ + dADP  (cytosol)
   Genes: djj:COP05_03410 or brr:C1N80_08300

22. Thymidylate Kinase (rxn33672_c), EC 2.7.4.12, 2.7.4.13, 2.7.4.9
   dTMP + ATP + H+ ⇌ dTDP + ADP  (cytosol)
   Genes: ace:Acel_1971 or tbi:Tbis_3467 or nod:FOH10_03660 or ahm:TL08_01515

23. Dtdp Phosphotransferase (rxn32898_c), EC 2.7.4.6
   ATP + dTDP ⇌ ADP + TTP  (cytosol)
   Genes: noz:DMB37_29795

24. dTTP:cytidine 5'-phosphotransferase (rxn01515_c), EC 2.7.1.48
   TTP + Cytidine ⇌ CMP + H+ + dTDP  (cytosol)
   Genes: djj:COP05_03410 or brr:C1N80_08300

25. Cytidylate Kinase (rxn28376_c), EC 2.7.4.14, 2.7.4.25
   dCMP + ATP + H+ ⇌ dCDP + ADP  (cytosol)
   Genes: nfr:ERS450000_02098

26. 2'-Deoxycytidine diphosphate:oxidized-thioredoxin 2'-oxidoreductase (rxn30430_c), EC 1.17.4.1
   CDP + trdrd ⇌ H2O + dCDP + trdox  (cytosol)
   Genes: ncy:NOCYR_4072 or ncy:NOCYR_4067 or jpo:G7058_09485 or mkr:MKOR_38700

27. Dcdp Phosphotransferase (rxn32308_c), EC 2.7.4.6
   ATP + dCDP ⇌ dCTP + ADP  (cytosol)
   Genes: noz:DMB37_29795

28. dCTP:cytidine 5'-phosphotransferase (rxn01705_c), EC 2.7.1.48
   dCTP + Cytidine ⇌ CMP + H+ + dCDP  (cytosol)
   Genes: djj:COP05_03410 or brr:C1N80_08300

29. Dctp Deaminase (rxn32567_c), EC 3.5.4.13
   H2O + H+ + dCTP ⇌ NH3 + dUTP  (cytosol)
   Genes: nno:NONO_c73040

30. Dudp Phosphotransferase (rxn33340_c), EC 2.7.4.6
   ATP + dUDP ⇌ dUTP + ADP  (cytosol)
   Genes: noz:DMB37_29795

31. Dutp Pyrophosphatase (rxn32257_c), EC 3.6.1.19, 3.6.1.23
   H2O + dUTP → PPi + 2 H+ + dUMP  (cytosol)
   Genes: nah:F5544_29420 or ncy:NOCYR_4664 or cst:CLOST_0588 or nbr:O3I_006500

32. ATP:dUMP phosphotransferase (rxn30447_c), EC 2.7.4.4, 2.7.4.9
   dUMP + ATP + H+ ⇌ dUDP + ADP  (cytosol)
   Genes: ace:Acel_1971 or tbi:Tbis_3467 or nod:FOH10_03660 or ahm:TL08_01515

33. 2'-Deoxyuridine 5'-diphosphate:oxidized-thioredoxin (rxn30431_c), EC 1.17.4.1
   UDP + trdrd ⇌ H2O + dUDP + trdox  (cytosol)
   Genes: ncy:NOCYR_4072 or ncy:NOCYR_4067 or jpo:G7058_09485 or mkr:MKOR_38700

34. dUTP:cytidine 5'-phosphotransferase (rxn01706_c), EC 2.7.1.48
   dUTP + Cytidine ⇌ CMP + H+ + dUDP  (cytosol)
   Genes: djj:COP05_03410 or brr:C1N80_08300

35. Thioredoxin Reductase (Nadph) (rxn32758_c), EC 1.6.4.5, 1.8.1.9
   NADPH + H+ + trdox ⇌ NADP + trdrd  (cytosol)
   Genes: myn:MyAD_13165 or hyz:AXW84_19625 or mhad:B586_16720 or tsm:ASU32_13775 or gom:D7316_02706 or mcht:MCHIJ_41150 or ffa:FFWV33_10370 or ncy:NOCYR_5558 or req:REQ_25220

36. 5'-Nucleotidase (Dump) (rxn29956_c), EC 3.1.3.5
   H2O + dUMP → Phosphate + Deoxyuridine  (cytosol)
   Genes: aja:AJAP_41355 or bana:BARAN1_0251

37. Deoxycytidine aminohydrolase (rxn01800_c), EC 3.5.4.14, 3.5.4.5
   Deoxycytidine + H2O + H+ ⇌ Deoxyuridine + NH3  (cytosol)
   Genes: dau:Daud_2046 or nfa:NFA_9500

38. deoxyuridine:orthophosphate 2-deoxy-D-ribosyltransferase (rxn01799_c), EC 2.4.2.1, 2.4.2.23, 2.4.2.3
   Phosphate + Deoxyuridine ⇌ Uracil + deoxyribose-1-phosphate  (cytosol)
   Genes: ncy:NOCYR_1016 or nah:F5544_06520

39. UMP diphosphorylase (rxn29942_c), EC 2.4.2.9
   Uracil + PRPP → PPi + H+ + UMP  (cytosol)
   Genes: nah:F5544_06505 or ncy:NOCYR_3513

40. Uracil,Fmnh2:Oxygen Oxidoreductase (Uracil Hydroxylating, Ring-Opening) (rxn16776_c), EC 1.14.99.46
   O2 + Uracil + FMNH2 → (2Z)-3-(carbamoylamino)prop-2-eneperoxoic acid + FMN  (cytosol)
   Genes: dei:C4375_16505 or psea:WY02_01035

41. (Z)-3-ureidoacrylate-peracid amidohydrolase (rxn16794_c), EC 3.5.1.-, 3.5.1.110
   H2O + (2Z)-3-(carbamoylamino)prop-2-eneperoxoic acid ⇌ (2Z)-3-aminoprop-2-eneperoxoic acid + H+ + Carbamate  (cytosol)
   Genes: kal:KALB_1146 or zmn:Za10_0519

42. Thymidine:Phosphate Deoxy-Alpha-D-Ribosyltransferase (rxn01146_c), EC 2.4.2.2, 2.4.2.4
   Phosphate + Thymidine ⇌ deoxyribose-1-phosphate + Thymine  (cytosol)
   Genes: ncy:NOCYR_1016

43. 5-Methylcytosine aminohydrolase (rxn01025_c), EC 3.5.4.1
   5-Methylcytosine + H2O + H+ ⇌ Thymine + NH3  (cytosol)
   Genes: sfa:Sfla_2548

44. 5,10-Methylenetetrahydrofolate:dUMP C-methyltransferase (rxn32556_c), EC 2.1.1.45
   5-10-Methylenetetrahydrofolate + dUMP → Dihydrofolate + dTMP  (cytosol)
   Genes: svt:SVTN_01795

45. 5'-nucleotidase (dTMP) (rxn29955_c), EC 3.1.3.35, 3.1.3.5
   H2O + dTMP → Thymidine + Phosphate  (cytosol)
   Genes: aja:AJAP_41355 or bana:BARAN1_0251

46. dGTP:cytidine 5'-phosphotransferase (rxn01510_c), EC 2.7.1.48
   dGTP + Cytidine ⇌ CMP + H+ + dGDP  (cytosol)
   Genes: djj:COP05_03410 or brr:C1N80_08300

47. Cytidylate Kinase (rxn27766_c), EC 2.7.4.14, 2.7.4.25
   ATP + CMP + H+ ⇌ CDP + ADP  (cytosol)
   Genes: nfr:ERS450000_02098

48. Cytosine aminohydrolase (rxn00717_c), EC 3.5.4.1
   Cytosine + H2O + H+ → NH3 + Uracil  (cytosol)
   Genes: sfa:Sfla_2548

49. 3-Hydroxypropionate:Nadp+ Oxidoreductase (rxn16149_c), EC 1.1.1.-, 1.1.1.298
   Hydracrylic acid + NADP ⇌ NADPH + H+ + 3-Oxopropanoate  (cytosol)
   Genes: camy:CSUIS_0873 or tum:CBW65_02140 or gau:GAU_0911

50. CARBPSYN-RXN (rxn38060_c), EC 6.3.5.5
   H2O + 2 ATP + L-Glutamine + H2CO3 → 2 ADP + Phosphate + L-Glutamate + 2 H+ + Carbamoylphosphate  (cytosol)
   Genes: ncy:NOCYR_3508 or fsy:FsymDg_3316 or ncy:NOCYR_3509 or ldn:H9L06_01765 or haxi:HAALTHF_04080n

51. ASPCARBTRANS-RXN (rxn35448_c), EC 2.1.3.2
   L-Aspartate + Carbamoylphosphate → N-Carbamoyl-L-aspartate + Phosphate + H+  (cytosol)
   Genes: ncy:NOCYR_3512

52. Dihydroorotase (rxn35449_c), EC 3.5.2.3
   H+ + N-Carbamoyl-L-aspartate ⇌ H2O + S-Dihydroorotate  (cytosol)
   Genes: ncy:NOCYR_3511

53. (S)-dihydroorotate:quinone oxidoreductase (rxn31423_c), EC 1.3.5.2
   S-Dihydroorotate + Chinone ⇌ Orotate + Quinol  (cytosol)
   Genes: ncy:NOCYR_2789

54. OPRT (rxn38243_c), EC 2.4.2.10
   Orotidylic acid + PPi + H+ ⇌ Orotate + PRPP  (cytosol)
   Genes: ncy:NOCYR_5245

55. Ureidoacrylate Amidohydrolase (rxn16826_c), EC 3.5.1.110
   (2Z)-3-(carbamoylamino)prop-2-enoate + H2O → (2Z)-3-aminoprop-2-enoate + H+ + Carbamate  (cytosol)
   Genes: kal:KALB_1146 or zmn:Za10_0519

56. Atp:2'-Deoxy-5-Hydroxymethylcytidine-5'-Diphosphate Phosphotransferase (rxn00107_c), EC 2.7.4.6
   2'-Deoxy-5-hydroxymethylcytidine-5'-diphosphate + ATP ⇌ 2'-Deoxy-5-hydroxymethylcytidine-5'-triphosphate + ADP  (cytosol)
   Genes: noz:DMB37_29795

57. 5'-Nucleotidase (Dcmp) (rxn29952_c), EC 3.1.3.-, 3.1.3.5
   H2O + dCMP → Phosphate + Deoxycytidine  (cytosol)
   Genes: aja:AJAP_41355 or bana:BARAN1_0251

58. Cytidine-5'-Monophosphate Phosphohydrolase (rxn32982_c), EC 3.1.3.5, 3.1.3.91
   H2O + CMP → Phosphate + Cytidine  (cytosol)
   Genes: aja:AJAP_41355 or bana:BARAN1_0251

59. ATP:cytidine 5'-phosphotransferase (rxn00365_c), EC 2.7.1.-, 2.7.1.213, 2.7.1.48
   ATP + Cytidine ⇌ ADP + CMP + H+  (cytosol)
   Genes: djj:COP05_03410 or brr:C1N80_08300

60. GTP:cytidine 5'-phosphotransferase (rxn00369_c), EC 2.7.1.-, 2.7.1.48
   GTP + Cytidine ⇌ GDP + CMP + H+  (cytosol)
   Genes: djj:COP05_03410 or brr:C1N80_08300

61. ODCase (rxn38244_c), EC 4.1.1.23
   H+ + Orotidylic acid → CO2 + UMP  (cytosol)
   Genes: nfr:ERS450000_00437

Genes: ruk:A4V00_00475, ace:Acel_1971, tbi:Tbis_3467, nod:FOH10_03660, ahm:TL08_01515, nfr:ERS450000_02098, ncy:NOCYR_3845, hhm:BN341_18130, nfa:NFA_20050, nah:F5544_06505, ncy:NOCYR_3513, sfa:Sfla_2548, myn:MyAD_13165, hyz:AXW84_19625, mhad:B586_16720, tsm:ASU32_13775, gom:D7316_02706, mcht:MCHIJ_41150, ffa:FFWV33_10370, ncy:NOCYR_5558, req:REQ_25220, ncy:NOCYR_4072, ncy:NOCYR_4067, jpo:G7058_09485, mkr:MKOR_38700, camy:CSUIS_0873, tum:CBW65_02140, gau:GAU_0911, ncy:NOCYR_3508, fsy:FsymDg_3316, ncy:NOCYR_3509, ldn:H9L06_01765, haxi:HAALTHF_04080n, dei:C4375_16505, psea:WY02_01035, dau:Daud_2046, nfa:NFA_9500, kal:KALB_1146, zmn:Za10_0519, ncy:NOCYR_3512, noz:DMB37_29795, nah:F5544_29420, ncy:NOCYR_4664, cst:CLOST_0588, nbr:O3I_006500, djj:COP05_03410, brr:C1N80_08300, aja:AJAP_41355, bana:BARAN1_0251, svt:SVTN_01795, nno:NONO_c73040, ncy:NOCYR_5245, ncy:NOCYR_2789, ncy:NOCYR_1016, nah:F5544_06520, ncy:NOCYR_3511, nfr:ERS450000_00437